One subsystem of bin16.mdl (vicru93/Community-scale-metabolic-modelling-in-AD), a genome-scale metabolic model of an organism or community that the file does not name: 12 reactions and 25 genes.
The model file names no subsystems; reactions are grouped by the subsystem or pathway that their identifiers have in BiGG, VMH, KEGG or MetaCyc, so a group may be only a fragment of its pathway.

- NAD + L-Malate <=> NADH + Oxaloacetate + H+ in the cytosol. (S)-malate:NAD+ oxidoreductase (EC 1.1.1.37, 1.1.1.299), encoded by bin16_IDBA_re-assembly_contigs.fa_assembly.RAST.CDS.1859_mRNA and bin16_IDBA_re-assembly_contigs.fa_assembly.RAST.CDS.1859. Rhea 21435; KEGG R00342; MetaNetX MNXR101439.
- H2O + Acetyl-CoA + Oxaloacetate => CoA + H+ + Citrate in the cytosol. acetyl-CoA:oxaloacetate C-acetyltransferase (thioester-hydrolysing) (EC 2.3.3.1, 2.3.3.3, 2.3.3.16, 4.1.3.7), encoded by bin16_IDBA_re-assembly_contigs.fa_assembly.RAST.CDS.761 and bin16_IDBA_re-assembly_contigs.fa_assembly.RAST.CDS.119_mRNA and bin16_IDBA_re-assembly_contigs.fa_assembly.RAST.CDS.119 and bin16_IDBA_re-assembly_contigs.fa_assembly.RAST.CDS.761_mRNA. Rhea 16848, 16846; KEGG R00351; MetaNetX MNXR96920.
- Citrate <=> H2O + cis-Aconitate in the cytosol. citrate hydro-lyase (cis-aconitate-forming) (EC 4.2.1.3, 4.2.1.4), encoded by bin16_IDBA_re-assembly_contigs.fa_assembly.RAST.CDS.221 and bin16_IDBA_re-assembly_contigs.fa_assembly.RAST.CDS.221_mRNA. Rhea 10231; KEGG R01325; MetaNetX MNXR95386.
- Isocitrate <=> H2O + cis-Aconitate in the cytosol. isocitrate hydro-lyase (cis-aconitate-forming) (EC 4.2.1.3), encoded by bin16_IDBA_re-assembly_contigs.fa_assembly.RAST.CDS.221 and bin16_IDBA_re-assembly_contigs.fa_assembly.RAST.CDS.221_mRNA. Rhea 22147; KEGG R01900; MetaNetX MNXR95387.
- ATP + CoA + Succinate <=> ADP + Phosphate + Succinyl-CoA in the cytosol. Succinate:CoA ligase (ADP-forming) (EC 6.2.1.5), encoded by bin16_IDBA_re-assembly_contigs.fa_assembly.RAST.CDS.881 and bin16_IDBA_re-assembly_contigs.fa_assembly.RAST.CDS.881_mRNA. Rhea 17664; KEGG R00405; MetaNetX MNXR104635.
- Succinyl-CoA + Dihydrolipoamide <=> CoA + S-Succinyldihydrolipoamide in the cytosol. succinyl-CoA:enzyme N6-(dihydrolipoyl)lysine S-succinyltransferase (EC 2.3.1.61), encoded by bin16_IDBA_re-assembly_contigs.fa_assembly.RAST.CDS.36_mRNA and bin16_IDBA_re-assembly_contigs.fa_assembly.RAST.CDS.36. Rhea 15216; KEGG R02570; MetaNetX MNXR107585, MNXR95656.
- Lipoamide + 3-Carboxy-1-hydroxypropyl-ThPP <=> TPP + S-Succinyldihydrolipoamide in the cytosol. 3-Carboxy-1-hydroxypropyl-ThPP:lipoamde (EC 1.2.4.2), encoded by bin16_IDBA_re-assembly_contigs.fa_assembly.RAST.CDS.37_mRNA and bin16_IDBA_re-assembly_contigs.fa_assembly.RAST.CDS.37. KEGG R03316; MetaNetX MNXR105357, MNXR108089.
- 2-Oxoglutarate + TPP + H+ => CO2 + 3-Carboxy-1-hydroxypropyl-ThPP in the cytosol. 2-Oxoglutarate:Thiamin diphosphate 2-oxidoreductase(decarboxylating (EC 1.2.4.2), encoded by bin16_IDBA_re-assembly_contigs.fa_assembly.RAST.CDS.37_mRNA and bin16_IDBA_re-assembly_contigs.fa_assembly.RAST.CDS.37. KEGG R00621; MetaNetX MNXR105310.
- L-Malate <=> H2O + Fumarate in the cytosol. (S)-malate hydro-lyase (fumarate-forming) (EC 4.2.1.2), encoded by (bin16_IDBA_re-assembly_contigs.fa_assembly.RAST.CDS.1176 and bin16_IDBA_re-assembly_contigs.fa_assembly.RAST.CDS.1176_mRNA) or (bin16_IDBA_re-assembly_contigs.fa_assembly.RAST.CDS.872 and bin16_IDBA_re-assembly_contigs.fa_assembly.RAST.CDS.872_mRNA). Rhea 12463; KEGG R01082; MetaNetX MNXR99705.
- NADP + Isocitrate <=> NADPH + H+ + Oxalosuccinate in the cytosol. Isocitrate:NADP+ oxidoreductase (decarboxylating) (EC 1.1.1.42), encoded by bin16_IDBA_re-assembly_contigs.fa_assembly.RAST.CDS.2180_mRNA and bin16_IDBA_re-assembly_contigs.fa_assembly.RAST.CDS.2180. KEGG R01899; MetaNetX MNXR105340.
- H+ + Oxalosuccinate => CO2 + 2-Oxoglutarate in the cytosol. oxalosuccinate carboxy-lyase (2-oxoglutarate-forming) (EC 4.1.1.-, 1.1.1.42), encoded by bin16_IDBA_re-assembly_contigs.fa_assembly.RAST.CDS.2180_mRNA and bin16_IDBA_re-assembly_contigs.fa_assembly.RAST.CDS.2180. Rhea 19384; KEGG R00268; MetaNetX MNXR105305.
- CoA + 2-Oxoglutarate + 2 Oxidizedferredoxin => CO2 + H+ + Succinyl-CoA + 2 Reducedferredoxin in the cytosol. 2-oxoglutarate:ferredoxin oxidoreductase (decarboxylating) (EC 1.2.7.3), encoded by bin16_IDBA_re-assembly_contigs.fa_assembly.RAST.CDS.6 and bin16_IDBA_re-assembly_contigs.fa_assembly.RAST.CDS.5 and bin16_IDBA_re-assembly_contigs.fa_assembly.RAST.CDS.1170 and bin16_IDBA_re-assembly_contigs.fa_assembly.RAST.CDS.1168 and bin16_IDBA_re-assembly_contigs.fa_assembly.RAST.CDS.1169. KEGG R01197; MetaNetX MNXR106859.

Genes: bin16_IDBA_re-assembly_contigs.fa_assembly.RAST.CDS.2180_mRNA, bin16_IDBA_re-assembly_contigs.fa_assembly.RAST.CDS.2180, bin16_IDBA_re-assembly_contigs.fa_assembly.RAST.CDS.37_mRNA, bin16_IDBA_re-assembly_contigs.fa_assembly.RAST.CDS.37, bin16_IDBA_re-assembly_contigs.fa_assembly.RAST.CDS.36_mRNA, bin16_IDBA_re-assembly_contigs.fa_assembly.RAST.CDS.36, bin16_IDBA_re-assembly_contigs.fa_assembly.RAST.CDS.1859_mRNA, bin16_IDBA_re-assembly_contigs.fa_assembly.RAST.CDS.1859, bin16_IDBA_re-assembly_contigs.fa_assembly.RAST.CDS.881, bin16_IDBA_re-assembly_contigs.fa_assembly.RAST.CDS.881_mRNA, bin16_IDBA_re-assembly_contigs.fa_assembly.RAST.CDS.1176, bin16_IDBA_re-assembly_contigs.fa_assembly.RAST.CDS.1176_mRNA, bin16_IDBA_re-assembly_contigs.fa_assembly.RAST.CDS.872, bin16_IDBA_re-assembly_contigs.fa_assembly.RAST.CDS.872_mRNA, bin16_IDBA_re-assembly_contigs.fa_assembly.RAST.CDS.221, bin16_IDBA_re-assembly_contigs.fa_assembly.RAST.CDS.221_mRNA, bin16_IDBA_re-assembly_contigs.fa_assembly.RAST.CDS.761, bin16_IDBA_re-assembly_contigs.fa_assembly.RAST.CDS.119_mRNA, bin16_IDBA_re-assembly_contigs.fa_assembly.RAST.CDS.119, bin16_IDBA_re-assembly_contigs.fa_assembly.RAST.CDS.761_mRNA, bin16_IDBA_re-assembly_contigs.fa_assembly.RAST.CDS.6, bin16_IDBA_re-assembly_contigs.fa_assembly.RAST.CDS.5, bin16_IDBA_re-assembly_contigs.fa_assembly.RAST.CDS.1170, bin16_IDBA_re-assembly_contigs.fa_assembly.RAST.CDS.1168, bin16_IDBA_re-assembly_contigs.fa_assembly.RAST.CDS.1169

Subsystem: Citrate cycle (TCA cycle)